One subsystem of lb-wt_exponential_phaseContext_Model (extrevaro/e-merlin), a genome-scale metabolic model of Pseudomonas putida KT2440: 4 reactions and 4 genes.
The model file names no subsystems; reactions are grouped by the subsystem or pathway that their identifiers have in BiGG, VMH, KEGG or MetaCyc, so a group may be only a fragment of its pathway.

- Dihydrolipoamide C8H17NOS2 + NAD+ ⇌ H+ + Lipoamide C8H15NOS2 + NADH in the cytosol. Pyruvate dehydrogenase (dihydrolipoamide dehydrogenase) reversible (EC 1.8.1, 1.8.1.4), encoded by PP_4187 or PP_5366.
- 2-Oxoglutarate + H+ + Lipoamide C8H15NOS2 ⇌ CO2 + S Succinyldihydrolipoamide C12H20NO4S2 in the cytosol. Oxoglutarate dehydrogenase (lipoamide) (EC 1.2.4.2), encoded by PP_4189.
- CoA + S Succinyldihydrolipoamide C12H20NO4S2 → Dihydrolipoamide C8H17NOS2 + Succinyl-CoA in the cytosol. Oxoglutarate dehydrogenase (dihydrolipoamide S-succinyltransferase) (EC 2.3.1.61), encoded by PP_4188.
- CoA + S Succinyldihydrolipoamide C12H20NO4S2 ⇌ Dihydrolipoamide C8H17NOS2 + Succinyl-CoA in the cytosol. Oxoglutarate dehydrogenase (dihydrolipoamide S-succinyltransferase) (EC 2.3.1.61), encoded by PP_4188.

Subsystem: TCA cycle